Mus musculus (SchroederLabWSU/ecMMU1868-TPS): Reactions with no subsystem (part 2 of 5)
Organism: Mus musculus
2030 reactions and 1850 genes.

reaction | equation | compartment | EC | gene rule | PMID
usage_prot_A0A0A6YX61 | prot_pool → prot_A0A0A6YX61 | cytoplasm | - | Mia3 | -
usage_prot_A0A0A6YX78 | prot_pool → prot_A0A0A6YX78 | cytoplasm | - | Ca2 | -
usage_prot_A0A0A6YXB9 | prot_pool → prot_A0A0A6YXB9 | cytoplasm | - | Fabp9 | -
usage_prot_A0A0A6YXE7 | prot_pool → prot_A0A0A6YXE7 | cytoplasm | - | B4galt3 | -
usage_prot_A0A0A6YXI1 | prot_pool → prot_A0A0A6YXI1 | cytoplasm | - | Adcy10 | -
usage_prot_A0A0A6YXQ7 | prot_pool → prot_A0A0A6YXQ7 | cytoplasm | - | Prdx6 | -
usage_prot_A0A0A6YXR0 | prot_pool → prot_A0A0A6YXR0 | cytoplasm | - | Cept1 | -
usage_prot_A0A0A6YXS4 | prot_pool → prot_A0A0A6YXS4 | cytoplasm | - | Impdh2 | -
usage_prot_A0A0A6YXS5 | prot_pool → prot_A0A0A6YXS5 | cytoplasm | - | Inpp4a | -
usage_prot_A0A0A6YXW8 | prot_pool → prot_A0A0A6YXW8 | cytoplasm | - | Ak1 | -
usage_prot_A0A0A6YY80 | prot_pool → prot_A0A0A6YY80 | cytoplasm | - | Entpd8 | -
usage_prot_A0A0A6YY89 | prot_pool → prot_A0A0A6YY89 | cytoplasm | - | Mpc2 | -
usage_prot_A0A0C3SFZ5 | prot_pool → prot_A0A0C3SFZ5 | cytoplasm | - | Crls1 | -
usage_prot_A0A0G2JDA6 | prot_pool → prot_A0A0G2JDA6 | cytoplasm | - | Cox6c | -
usage_prot_A0A0G2JDD0 | prot_pool → prot_A0A0G2JDD0 | cytoplasm | - | Slc2a4 | -
usage_prot_A0A0G2JDH8 | prot_pool → prot_A0A0G2JDH8 | cytoplasm | - | Slc35a3 | -
usage_prot_A0A0G2JDI0 | prot_pool → prot_A0A0G2JDI0 | cytoplasm | - | Mvk | -
usage_prot_A0A0G2JDJ4 | prot_pool → prot_A0A0G2JDJ4 | cytoplasm | - | Nme6 | -
usage_prot_A0A0G2JDJ5 | prot_pool → prot_A0A0G2JDJ5 | cytoplasm | - | Fdps | -
usage_prot_A0A0G2JDK2 | prot_pool → prot_A0A0G2JDK2 | cytoplasm | - | Gba1 | -
usage_prot_A0A0G2JDX2 | prot_pool → prot_A0A0G2JDX2 | cytoplasm | - | Adh5 | -
usage_prot_A0A0G2JE10 | prot_pool → prot_A0A0G2JE10 | cytoplasm | - | Slc7a7 | -
usage_prot_A0A0G2JE14 | prot_pool → prot_A0A0G2JE14 | cytoplasm | - | Cyp3a59 | -
usage_prot_A0A0G2JEL6 | prot_pool → prot_A0A0G2JEL6 | cytoplasm | - | Pisd | -
usage_prot_A0A0G2JER1 | prot_pool → prot_A0A0G2JER1 | cytoplasm | - | Hadhb | -
usage_prot_A0A0G2JF03 | prot_pool → prot_A0A0G2JF03 | cytoplasm | - | Tyms | -
usage_prot_A0A0G2JF23 | prot_pool → prot_A0A0G2JF23 | cytoplasm | - | Mdh2 | -
usage_prot_A0A0G2JF49 | prot_pool → prot_A0A0G2JF49 | cytoplasm | - | Abcb1b | -
usage_prot_A0A0G2JF56 | prot_pool → prot_A0A0G2JF56 | cytoplasm | - | St6galnac3 | -
usage_prot_A0A0G2JF60 | prot_pool → prot_A0A0G2JF60 | cytoplasm | - | Aldh2 | -
usage_prot_A0A0G2JFB7 | prot_pool → prot_A0A0G2JFB7 | cytoplasm | - | Cd36 | -
usage_prot_A0A0G2JFD4 | prot_pool → prot_A0A0G2JFD4 | cytoplasm | - | Ampd1 | -
usage_prot_A0A0G2JFI5 | prot_pool → prot_A0A0G2JFI5 | cytoplasm | - | Chpf2 | -
usage_prot_A0A0G2JFK8 | prot_pool → prot_A0A0G2JFK8 | cytoplasm | - | Papss1 | -
usage_prot_A0A0G2JFL8 | prot_pool → prot_A0A0G2JFL8 | cytoplasm | - | Adsl | -
usage_prot_A0A0G2JFX0 | prot_pool → prot_A0A0G2JFX0 | cytoplasm | - | Dao | -
usage_prot_A0A0G2JG44 | prot_pool → prot_A0A0G2JG44 | cytoplasm | - | Uox | -
usage_prot_A0A0G2JG81 | prot_pool → prot_A0A0G2JG81 | cytoplasm | - | Atp6v0a2 | -
usage_prot_A0A0G2JGJ1 | prot_pool → prot_A0A0G2JGJ1 | cytoplasm | - | Qdpr | -
usage_prot_A0A0G2JGN7 | prot_pool → prot_A0A0G2JGN7 | cytoplasm | - | Ak5 | -
usage_prot_A0A0G2JGP7 | prot_pool → prot_A0A0G2JGP7 | cytoplasm | - | Galnt9 | -
usage_prot_A0A0G2JGX5 | prot_pool → prot_A0A0G2JGX5 | cytoplasm | - | Elovl6 | -
usage_prot_A0A0G2JGY9 | prot_pool → prot_A0A0G2JGY9 | cytoplasm | - | Plppr4 | -
usage_prot_A0A0G2JGZ8 | prot_pool → prot_A0A0G2JGZ8 | cytoplasm | - | Kmt5a | -
usage_prot_A0A0G2JH03 | prot_pool → prot_A0A0G2JH03 | cytoplasm | - | Pla2g12a | -
Formation of 2-Linoleoylglycerophosphoethanolamine by Phospholipase A2 | H2O + Phosphatidylethanolamine + 7.35937 prot_A0A0G2JH03 → R Total 2 Position + H+ + 2-Linoleoylglycerophosphoethanolamine | cytoplasm | - | Pla2g12a | -
usage_prot_A0A0J9YKD4 | prot_pool → prot_A0A0J9YKD4 | cytoplasm | - | Ckm | -
usage_prot_A0A0J9YTW3 | prot_pool → prot_A0A0J9YTW3 | cytoplasm | - | Ctbp1 | -
usage_prot_A0A0J9YTY6 | prot_pool → prot_A0A0J9YTY6 | cytoplasm | - | Slc25a22 | -
usage_prot_A0A0J9YU13 | prot_pool → prot_A0A0J9YU13 | cytoplasm | - | Inpp5f | -
usage_prot_A0A0J9YU24 | prot_pool → prot_A0A0J9YU24 | cytoplasm | - | Agk | -
usage_prot_A0A0J9YUC7 | prot_pool → prot_A0A0J9YUC7 | cytoplasm | - | Uxs1 | -
usage_prot_A0A0J9YUX2 | prot_pool → prot_A0A0J9YUX2 | cytoplasm | - | Dusp11 | -
usage_prot_A0A0J9YVH1 | prot_pool → prot_A0A0J9YVH1 | cytoplasm | - | Acox3 | -
usage_prot_A0A0J9YVH9 | prot_pool → prot_A0A0J9YVH9 | cytoplasm | - | Psph | -
usage_prot_A0A0M3HEP9 | prot_pool → prot_A0A0M3HEP9 | cytoplasm | - | Txnrd2 | -
usage_prot_A0A0N4SUI6 | prot_pool → prot_A0A0N4SUI6 | cytoplasm | - | Eno2 | -
usage_prot_A0A0N4SUN2 | prot_pool → prot_A0A0N4SUN2 | cytoplasm | - | Slco1b2 | -
usage_prot_A0A0N4SUP5 | prot_pool → prot_A0A0N4SUP5 | cytoplasm | - | Aoc1 | -
usage_prot_A0A0N4SUT5 | prot_pool → prot_A0A0N4SUT5 | cytoplasm | - | Slc25a26 | -
usage_prot_A0A0N4SUZ2 | prot_pool → prot_A0A0N4SUZ2 | cytoplasm | - | Mgll | -
usage_prot_A0A0N4SUZ6 | prot_pool → prot_A0A0N4SUZ6 | cytoplasm | - | Slco1c1 | -
usage_prot_A0A0N4SV39 | prot_pool → prot_A0A0N4SV39 | cytoplasm | - | Mtmr14 | -
usage_prot_A0A0N4SVB4 | prot_pool → prot_A0A0N4SVB4 | cytoplasm | - | Dera | -
usage_prot_A0A0N4SVE1 | prot_pool → prot_A0A0N4SVE1 | cytoplasm | - | Atp6v1f | -
usage_prot_A0A0N4SVI4 | prot_pool → prot_A0A0N4SVI4 | cytoplasm | - | Pde6h | -
usage_prot_A0A0N4SVQ1 | prot_pool → prot_A0A0N4SVQ1 | cytoplasm | - | Coxfa4 | -
usage_prot_A0A0N4SVS9 | prot_pool → prot_A0A0N4SVS9 | cytoplasm | - | Nt5c3 | -
usage_prot_A0A0N4SVV8 | prot_pool → prot_A0A0N4SVV8 | cytoplasm | - | Ldhb | -
usage_prot_A0A0N4SW07 | prot_pool → prot_A0A0N4SW07 | cytoplasm | - | Atp6v1e1 | -
usage_prot_A0A0N4SW65 | prot_pool → prot_A0A0N4SW65 | cytoplasm | - | Cmas | -
R01803 | 2 Ferricytochrome b5 + NADH + 0.266513 prot_A0A0N4SW65 → 2 Ferrocytochrome b5 + H+ + NAD+ | cytoplasm | - | Cmas | -
R01803 (reversible) | 2 Ferrocytochrome b5 + H+ + NAD+ + 0.674376 prot_A0A0N4SW65 → 2 Ferricytochrome b5 + NADH | cytoplasm | - | Cmas | -
steroyl-CoA,hydrogen-donor:oxygen oxidoreductase | 2 Ferrocytochrome b5 + 2 H+ + Oxygen + 0.910841 prot_standard + Stearoyl Coenzyme A (N-C18:0 Coenzyme A) → 2 Ferricytochrome b5 + 2 H2O + Oleoyl-CoA | cytoplasm | - | - | -
Oleoyl-CoA elongation to Icosenoyl-CoA | ATP + 2 H+ + Malonyl Coenzyme A + 2 NADPH + Oleoyl-CoA + 0.910841 prot_standard → 11Z-Eicosenoyl Coenzyme A + AMP + CO2 + CoA + 2 NADP+ + Diphosphate | cytoplasm | - | - | -
steroyl-CoA,hydrogen-donor:oxygen oxidoreductase | 11Z-Eicosenoyl Coenzyme A + H2O + 0.910841 prot_standard → Eicosenoic acid, C20:1 + CoA + H+ | cytoplasm | - | - | -
steroyl-CoA,hydrogen-donor:oxygen oxidoreductase (reversible) | Eicosenoic acid, C20:1 + CoA + H+ + 0.910841 prot_standard → 11Z-Eicosenoyl Coenzyme A + H2O | cytoplasm | - | - | -
oleoyl-CoA,ferrocytochrome-b5:oxygen oxidoreductase | 2 Ferrocytochrome b5 + 2 H+ + Oxygen + Oleoyl-CoA + 0.910841 prot_standard → 2 Ferricytochrome b5 + 2 H2O + Linoleic Coenzyme A | cytoplasm | - | - | -
linoleoyl-CoA,ferrocytochrome-b5:oxygen oxidoreductase | 2 Ferrocytochrome b5 + 2 H+ + Linoleic Coenzyme A + Oxygen + 0.910841 prot_standard → 2 Ferricytochrome b5 + 2 H2O + Alpha-Linolenoyl Coenzyme A | cytoplasm | - | - | -
alpha-linolenoyl-CoA,ferrocytochrome b5:oxygen oxidoreductase | 2 Ferrocytochrome b5 + 2 H+ + Alpha-Linolenoyl Coenzyme A + Oxygen + 0.910841 prot_standard → 2 Ferricytochrome b5 + 2 H2O + Stearidonoyl Coenzyme A | cytoplasm | - | - | -
Stearidonoyl-CoA elongation to Icosatetraenoyl-CoA | 3 H+ + Malonyl Coenzyme A + 2 NADPH + 0.910841 prot_standard + Stearidonoyl Coenzyme A → CO2 + CoA + (8Z,11Z,14Z,17Z)-Eicosatetraenoyl Coenzyme A + H2O + 2 NADP+ | cytoplasm | - | - | -
Stearidonoyl-CoA elongation to Icosatetraenoyl-CoA (reversible) | CO2 + CoA + (8Z,11Z,14Z,17Z)-Eicosatetraenoyl Coenzyme A + H2O + 2 NADP+ + 0.910841 prot_standard → 3 H+ + Malonyl Coenzyme A + 2 NADPH + Stearidonoyl Coenzyme A | cytoplasm | - | - | -
Stearidonoyl-CoA elongation to Icosatetraenoyl-CoA | 3 H+ + Malonyl Coenzyme A + 2 NADPH + 0.910841 prot_standard + Eicosa-5,8,11,14,17-All-Cis-Pentaenoyl Coenzyme A → Docosa-7,10,13,16,19-All-Cis-Pentaenoyl Coenzyme A + CO2 + CoA + H2O + 2 NADP+ | cytoplasm | - | - | -
Desaturation of C16166 to C16169 | Docosa-7,10,13,16,19-All-Cis-Pentaenoyl Coenzyme A + H+ + NADPH + Oxygen + 0.910841 prot_standard → Cervonyl Coenzyme A + 2 H2O + NADP+ | cytoplasm | - | - | -
Docosahexaenoic acid Synthesis | Cervonyl Coenzyme A + H2O + 0.910841 prot_standard → Docosahexaenoic acid, C22:6 + CoA + H+ | cytoplasm | 3.1.2.2 | - | -
Docosahexaenoic acid Synthesis (reversible) | Docosahexaenoic acid, C22:6 + CoA + H+ + 0.910841 prot_standard → Cervonyl Coenzyme A + H2O | cytoplasm | 3.1.2.2 | - | -
Synthesis of Heptadecanoate | 7 ATP + H2O + 13 H+ + 7 Malonyl Coenzyme A + 14 NADPH + Propanoyl Coenzyme A + 0.910841 prot_standard → 7 AMP + 7 CO2 + 8 CoA + Margaric Acid + 14 NADP+ + 7 Diphosphate | cytoplasm | - | - | -
(8Z,11Z,14Z,17Z)-icosatetraenoyl-CoA,ferrocytochrome-b5:oxygen oxidoreductase | (8Z,11Z,14Z,17Z)-Eicosatetraenoyl Coenzyme A + 2 Ferrocytochrome b5 + 2 H+ + Oxygen + 0.910841 prot_standard → 2 Ferricytochrome b5 + 2 H2O + Eicosa-5,8,11,14,17-All-Cis-Pentaenoyl Coenzyme A | cytoplasm | 1.14.19.44 | - | -
usage_prot_A0A0N4SWA2 | prot_pool → prot_A0A0N4SWA2 | cytoplasm | - | Abcg2 | -
usage_prot_A0A0R3P9C8 | prot_pool → prot_A0A0R3P9C8 | cytoplasm | - | Ndufa9 | -
usage_prot_A0A0R4J023 | prot_pool → prot_A0A0R4J023 | cytoplasm | - | Auh | -
usage_prot_A0A0R4J048 | prot_pool → prot_A0A0R4J048 | cytoplasm | - | Cyp21a1 | -
usage_prot_A0A0R4J074 | prot_pool → prot_A0A0R4J074 | cytoplasm | - | Suv39h2 | -
usage_prot_A0A0R4J083 | prot_pool → prot_A0A0R4J083 | cytoplasm | - | Acadl | -
usage_prot_A0A0R4J085 | prot_pool → prot_A0A0R4J085 | cytoplasm | - | Uap1 | -
usage_prot_A0A0R4J092 | prot_pool → prot_A0A0R4J092 | cytoplasm | - | Manba | -
usage_prot_A0A0R4J0A6 | prot_pool → prot_A0A0R4J0A6 | cytoplasm | - | Slc17a6 | -
usage_prot_A0A0R4J0C2 | prot_pool → prot_A0A0R4J0C2 | cytoplasm | - | Il4i1 | -
usage_prot_A0A0R4J0D3 | prot_pool → prot_A0A0R4J0D3 | cytoplasm | - | Stt3b | -
usage_prot_A0A0R4J0I6 | prot_pool → prot_A0A0R4J0I6 | cytoplasm | - | Acad11 | -
usage_prot_A0A0R4J0W4 | prot_pool → prot_A0A0R4J0W4 | cytoplasm | - | Ca12 | -
usage_prot_A0A0R4J0X2 | prot_pool → prot_A0A0R4J0X2 | cytoplasm | - | Alas1 | -
usage_prot_A0A0R4J0X7 | prot_pool → prot_A0A0R4J0X7 | cytoplasm | - | Gapdhs | -
usage_prot_A0A0R4J101 | prot_pool → prot_A0A0R4J101 | cytoplasm | - | Slc4a2 | -
usage_prot_A0A0R4J111 | prot_pool → prot_A0A0R4J111 | cytoplasm | - | Gpx2 | -
usage_prot_A0A0R4J115 | prot_pool → prot_A0A0R4J115 | cytoplasm | - | Stra6 | -
usage_prot_A0A0R4J131 | prot_pool → prot_A0A0R4J131 | cytoplasm | - | Btd | -
usage_prot_A0A0R4J136 | prot_pool → prot_A0A0R4J136 | cytoplasm | - | Srd5a1 | -
usage_prot_A0A0R4J1H2 | prot_pool → prot_A0A0R4J1H2 | cytoplasm | - | Glyctk | -
usage_prot_A0A0R4J1I9 | prot_pool → prot_A0A0R4J1I9 | cytoplasm | - | Slc22a12 | -
usage_prot_A0A0R4J1J3 | prot_pool → prot_A0A0R4J1J3 | cytoplasm | - | St3gal5 | -
usage_prot_A0A0R4J1M3 | prot_pool → prot_A0A0R4J1M3 | cytoplasm | - | Rdh12 | -
usage_prot_A0A0R4J1P7 | prot_pool → prot_A0A0R4J1P7 | cytoplasm | - | Elovl2 | -
usage_prot_A0A0R4J1Q2 | prot_pool → prot_A0A0R4J1Q2 | cytoplasm | - | Folr1 | -
usage_prot_A0A0R4J1Q7 | prot_pool → prot_A0A0R4J1Q7 | cytoplasm | - | Enpp1 | -
usage_prot_A0A0R4J1R7 | prot_pool → prot_A0A0R4J1R7 | cytoplasm | - | Pcbd2 | -
usage_prot_A0A0R4J1T9 | prot_pool → prot_A0A0R4J1T9 | cytoplasm | - | Prodh | -
usage_prot_A0A0R4J263 | prot_pool → prot_A0A0R4J263 | cytoplasm | - | Agpat1 | -
usage_prot_A0A0R4J275 | prot_pool → prot_A0A0R4J275 | cytoplasm | - | Ndufa12 | -
usage_prot_A0A0R4J285 | prot_pool → prot_A0A0R4J285 | cytoplasm | - | Asmt | -
usage_prot_A0A0U1RNI6 | prot_pool → prot_A0A0U1RNI6 | cytoplasm | - | Cdipt | -
usage_prot_A0A0U1RNJ1 | prot_pool → prot_A0A0U1RNJ1 | cytoplasm | - | Fasn | -
usage_prot_A0A0U1RNJ6 | prot_pool → prot_A0A0U1RNJ6 | cytoplasm | - | Mcee | -
usage_prot_A0A0U1RNK9 | prot_pool → prot_A0A0U1RNK9 | cytoplasm | - | Etfb | -
usage_prot_A0A0U1RNU9 | prot_pool → prot_A0A0U1RNU9 | cytoplasm | - | Atp6v1b1 | -
usage_prot_A0A0U1RP67 | prot_pool → prot_A0A0U1RP67 | cytoplasm | - | Plpp4 | -
usage_prot_A0A0U1RP68 | prot_pool → prot_A0A0U1RP68 | cytoplasm | - | Idh2 | -
usage_prot_A0A0U1RPH4 | prot_pool → prot_A0A0U1RPH4 | cytoplasm | - | Mat2a | -
usage_prot_A0A0U1RPJ5 | prot_pool → prot_A0A0U1RPJ5 | cytoplasm | - | Ndufc2 | -
usage_prot_A0A0U1RPK5 | prot_pool → prot_A0A0U1RPK5 | cytoplasm | - | Bckdha | -
usage_prot_A0A0U1RPR2 | prot_pool → prot_A0A0U1RPR2 | cytoplasm | - | Anpep | -
usage_prot_A0A0U1RPU4 | prot_pool → prot_A0A0U1RPU4 | cytoplasm | - | B3gnt8 | -
usage_prot_A0A0U1RPU7 | prot_pool → prot_A0A0U1RPU7 | cytoplasm | - | Blvrb | -
usage_prot_A0A0U1RPV7 | prot_pool → prot_A0A0U1RPV7 | cytoplasm | - | Nol9 | -
usage_prot_A0A0U1RPX3 | prot_pool → prot_A0A0U1RPX3 | cytoplasm | - | Dguok | -
usage_prot_A0A0U1RQ18 | prot_pool → prot_A0A0U1RQ18 | cytoplasm | - | Gpi1 | -
usage_prot_A0A0X1KG59 | prot_pool → prot_A0A0X1KG59 | cytoplasm | - | Aqp8 | -
usage_prot_A0A140LHA9 | prot_pool → prot_A0A140LHA9 | cytoplasm | - | Dgat2 | -
usage_prot_A0A140LHD2 | prot_pool → prot_A0A140LHD2 | cytoplasm | - | Acp7 | -
usage_prot_A0A140LHE8 | prot_pool → prot_A0A140LHE8 | cytoplasm | - | Uevld | -
usage_prot_A0A140LHF0 | prot_pool → prot_A0A140LHF0 | cytoplasm | - | Atp10a | -
usage_prot_A0A140LHG8 | prot_pool → prot_A0A140LHG8 | cytoplasm | - | Spcs2 | -
usage_prot_A0A140LHL4 | prot_pool → prot_A0A140LHL4 | cytoplasm | - | Acadsb | -
usage_prot_A0A140LHN4 | prot_pool → prot_A0A140LHN4 | cytoplasm | - | Slc35a2 | -
usage_prot_A0A140LHQ4 | prot_pool → prot_A0A140LHQ4 | cytoplasm | - | Me3 | -
usage_prot_A0A140LI18 | prot_pool → prot_A0A140LI18 | cytoplasm | - | Dhcr7 | -
usage_prot_A0A140LI83 | prot_pool → prot_A0A140LI83 | cytoplasm | - | Acsm5 | -
usage_prot_A0A140LIF0 | prot_pool → prot_A0A140LIF0 | cytoplasm | - | Coq7 | -
usage_prot_A0A140LIU4 | prot_pool → prot_A0A140LIU4 | cytoplasm | - | Cox7a1 | -
usage_prot_A0A140T8I9 | prot_pool → prot_A0A140T8I9 | cytoplasm | - | Pi4ka | -
usage_prot_A0A1B0GQW4 | prot_pool → prot_A0A1B0GQW4 | cytoplasm | - | Plpp5 | -
usage_prot_A0A1B0GQW7 | prot_pool → prot_A0A1B0GQW7 | cytoplasm | - | Folr2 | -
usage_prot_A0A1B0GQX5 | prot_pool → prot_A0A1B0GQX5 | cytoplasm | - | Ldha | -
usage_prot_A0A1B0GR11 | prot_pool → prot_A0A1B0GR11 | cytoplasm | - | Taldo1 | -
usage_prot_A0A1B0GR40 | prot_pool → prot_A0A1B0GR40 | cytoplasm | - | B4galnt4 | -
usage_prot_A0A1B0GR49 | prot_pool → prot_A0A1B0GR49 | cytoplasm | - | Sult2b1 | -
usage_prot_A0A1B0GR58 | prot_pool → prot_A0A1B0GR58 | cytoplasm | - | Lhpp | -
usage_prot_A0A1B0GR60 | prot_pool → prot_A0A1B0GR60 | cytoplasm | - | Ftl1 | -
usage_prot_A0A1B0GR64 | prot_pool → prot_A0A1B0GR64 | cytoplasm | - | Inppl1 | -
usage_prot_A0A1B0GR90 | prot_pool → prot_A0A1B0GR90 | cytoplasm | - | Gys1 | -
usage_prot_A0A1B0GR97 | prot_pool → prot_A0A1B0GR97 | cytoplasm | - | Uros | -
usage_prot_A0A1B0GRE4 | prot_pool → prot_A0A1B0GRE4 | cytoplasm | - | Aga | -
usage_prot_A0A1B0GRJ9 | prot_pool → prot_A0A1B0GRJ9 | cytoplasm | - | Pde2a | -
usage_prot_A0A1B0GRN3 | prot_pool → prot_A0A1B0GRN3 | cytoplasm | - | Ptdss2 | -
usage_prot_A0A1B0GRS8 | prot_pool → prot_A0A1B0GRS8 | cytoplasm | - | Acsl1 | -
usage_prot_A0A1B0GRV0 | prot_pool → prot_A0A1B0GRV0 | cytoplasm | - | Bpnt1 | -
usage_prot_A0A1B0GRZ6 | prot_pool → prot_A0A1B0GRZ6 | cytoplasm | - | Tpp1 | -
usage_prot_A0A1B0GS38 | prot_pool → prot_A0A1B0GS38 | cytoplasm | - | Tpte | -
usage_prot_A0A1B0GS43 | prot_pool → prot_A0A1B0GS43 | cytoplasm | - | Sphk2 | -
usage_prot_A0A1B0GS50 | prot_pool → prot_A0A1B0GS50 | cytoplasm | - | Oat | -
usage_prot_A0A1B0GSL6 | prot_pool → prot_A0A1B0GSL6 | cytoplasm | - | Mmaa | -
usage_prot_A0A1B0GSV7 | prot_pool → prot_A0A1B0GSV7 | cytoplasm | - | Cyp2e1 | -
usage_prot_A0A1B0GX15 | prot_pool → prot_A0A1B0GX15 | cytoplasm | - | Apoe | -
Hdroperoxy-linolelic acid transport-post, syn | 13-L-Hydroperoxylinoleic Acid [postsynaptic cytoplasm] + 0.0990116 prot_A0A1B0GX15 [cytoplasm] → 13-L-Hydroperoxylinoleic Acid [synaptic cleft] | several | - | Apoe | -
usage_prot_A0A1B0GX27 | prot_pool → prot_A0A1B0GX27 | cytoplasm | - | Bcat2 | -
usage_prot_A0A1C7CYV4 | prot_pool → prot_A0A1C7CYV4 | cytoplasm | - | Kcnj11 | -
usage_prot_A0A1C7ZMZ5 | prot_pool → prot_A0A1C7ZMZ5 | cytoplasm | - | Gpx3 | -
usage_prot_A0A1D5RLH1 | prot_pool → prot_A0A1D5RLH1 | cytoplasm | - | Cpt1c | -
usage_prot_A0A1D5RLH9 | prot_pool → prot_A0A1D5RLH9 | cytoplasm | - | Tk2 | -
usage_prot_A0A1D5RLP7 | prot_pool → prot_A0A1D5RLP7 | cytoplasm | - | Slc12a3 | -
usage_prot_A0A1D5RM31 | prot_pool → prot_A0A1D5RM31 | cytoplasm | - | Aprt | -
usage_prot_A0A1D5RM32 | prot_pool → prot_A0A1D5RM32 | cytoplasm | - | Dpep1 | -
usage_prot_A0A1D5RMA4 | prot_pool → prot_A0A1D5RMA4 | cytoplasm | - | Slc7a6 | -
usage_prot_A0A1D5RMB0 | prot_pool → prot_A0A1D5RMB0 | cytoplasm | - | Adh6b | -
usage_prot_A0A1D5RMF5 | prot_pool → prot_A0A1D5RMF5 | cytoplasm | - | Chst4 | -
usage_prot_A0A1D5RMF7 | prot_pool → prot_A0A1D5RMF7 | cytoplasm | - | B4galnt3 | -
usage_prot_A0A1D5RMI1 | prot_pool → prot_A0A1D5RMI1 | cytoplasm | - | Fcsk | -
usage_prot_A0A1L1SQ26 | prot_pool → prot_A0A1L1SQ26 | cytoplasm | - | Ppcdc | -
usage_prot_A0A1L1SQ76 | prot_pool → prot_A0A1L1SQ76 | cytoplasm | - | Pafah1b2 | -
usage_prot_A0A1L1SQF9 | prot_pool → prot_A0A1L1SQF9 | cytoplasm | - | Idh3a | -
usage_prot_A0A1L1SRN0 | prot_pool → prot_A0A1L1SRN0 | cytoplasm | - | Pts | -
usage_prot_A0A1L1SRX2 | prot_pool → prot_A0A1L1SRX2 | cytoplasm | - | Ampd3 | -
usage_prot_A0A1L1SS55 | prot_pool → prot_A0A1L1SS55 | cytoplasm | - | Ddo | -
usage_prot_A0A1L1SU93 | prot_pool → prot_A0A1L1SU93 | cytoplasm | - | Hmbs | -
usage_prot_A0A1L1SUG2 | prot_pool → prot_A0A1L1SUG2 | cytoplasm | - | Acad8 | -
usage_prot_A0A1L1SV28 | prot_pool → prot_A0A1L1SV28 | cytoplasm | - | Amd1 | -
usage_prot_A0A1S6GWI0 | prot_pool → prot_A0A1S6GWI0 | cytoplasm | - | Ndufa8 | -
usage_prot_A0A1S6GWI4 | prot_pool → prot_A0A1S6GWI4 | cytoplasm | - | Ndufs5 | -
usage_prot_A0A1S6GWJ3 | prot_pool → prot_A0A1S6GWJ3 | cytoplasm | - | Tk1 | -
usage_prot_A0A1S6GWK0 | prot_pool → prot_A0A1S6GWK0 | cytoplasm | - | Stt3a | -
usage_prot_A0A1W2P6J4 | prot_pool → prot_A0A1W2P6J4 | cytoplasm | - | Nt5c1b | -
usage_prot_A0A1W2P6R0 | prot_pool → prot_A0A1W2P6R0 | cytoplasm | - | Enpp3 | -
usage_prot_A0A1W2P6U1 | prot_pool → prot_A0A1W2P6U1 | cytoplasm | - | Txnrd1 | -
usage_prot_A0A1W2P6W9 | prot_pool → prot_A0A1W2P6W9 | cytoplasm | - | Gns | -
usage_prot_A0A1W2P6X7 | prot_pool → prot_A0A1W2P6X7 | cytoplasm | - | Atp2b1 | -
usage_prot_A0A1W2P733 | prot_pool → prot_A0A1W2P733 | cytoplasm | - | Mthfd1 | -
usage_prot_A0A1W2P762 | prot_pool → prot_A0A1W2P762 | cytoplasm | - | Slc1a6 | -
usage_prot_A0A1W2P781 | prot_pool → prot_A0A1W2P781 | cytoplasm | - | Pah | -
usage_prot_A0A1W2P7A4 | prot_pool → prot_A0A1W2P7A4 | cytoplasm | - | Pcbd1 | -
usage_prot_A0A1W2P7I9 | prot_pool → prot_A0A1W2P7I9 | cytoplasm | - | Plpp2 | -
usage_prot_A0A1W2P8A9 | prot_pool → prot_A0A1W2P8A9 | cytoplasm | - | Nampt | -
usage_prot_A0A1Y7VIS8 | prot_pool → prot_A0A1Y7VIS8 | cytoplasm | - | Degs2 | -
usage_prot_A0A1Y7VJ01 | prot_pool → prot_A0A1Y7VJ01 | cytoplasm | - | Lpin1 | -
usage_prot_A0A1Y7VJ32 | prot_pool → prot_A0A1Y7VJ32 | cytoplasm | - | Aldh6a1 | -
usage_prot_A0A1Y7VJ55 | prot_pool → prot_A0A1Y7VJ55 | cytoplasm | - | Sdha | -
usage_prot_A0A1Y7VJC5 | prot_pool → prot_A0A1Y7VJC5 | cytoplasm | - | Odc1 | -
usage_prot_A0A1Y7VJZ1 | prot_pool → prot_A0A1Y7VJZ1 | cytoplasm | - | Ggps1 | -
usage_prot_A0A1Y7VK56 | prot_pool → prot_A0A1Y7VK56 | cytoplasm | - | B3galnt2 | -
usage_prot_A0A1Y7VK62 | prot_pool → prot_A0A1Y7VK62 | cytoplasm | - | Acot4 | -
usage_prot_A0A1Y7VKU2 | prot_pool → prot_A0A1Y7VKU2 | cytoplasm | - | Mboat2 | -
usage_prot_A0A1Y7VLG0 | prot_pool → prot_A0A1Y7VLG0 | cytoplasm | - | Atp6v1c2 | -
usage_prot_A0A1Y7VLL2 | prot_pool → prot_A0A1Y7VLL2 | cytoplasm | - | Ltc4s | -
usage_prot_A0A1Y7VM38 | prot_pool → prot_A0A1Y7VM38 | cytoplasm | - | Ndufs6 | -
usage_prot_A0A1Y7VM65 | prot_pool → prot_A0A1Y7VM65 | cytoplasm | - | Glrx | -
usage_prot_A0A1Y7VM88 | prot_pool → prot_A0A1Y7VM88 | cytoplasm | - | Mtr | -
usage_prot_A0A1Y7VMZ4 | prot_pool → prot_A0A1Y7VMZ4 | cytoplasm | - | Acot3 | -
usage_prot_A0A1Y7VN44 | prot_pool → prot_A0A1Y7VN44 | cytoplasm | - | Dlst | -
usage_prot_A0A1Y7VNR7 | prot_pool → prot_A0A1Y7VNR7 | cytoplasm | - | Akr1c6 | -
usage_prot_A0A217FL58 | prot_pool → prot_A0A217FL58 | cytoplasm | - | Slc35d1 | -
usage_prot_A0A286YCC5 | prot_pool → prot_A0A286YCC5 | cytoplasm | - | Pcx | -
usage_prot_A0A286YCF3 | prot_pool → prot_A0A286YCF3 | cytoplasm | - | Acsl5 | -
usage_prot_A0A286YCG7 | prot_pool → prot_A0A286YCG7 | cytoplasm | - | Slc34a1 | -
usage_prot_A0A286YCQ9 | prot_pool → prot_A0A286YCQ9 | cytoplasm | - | Mat1a | -
usage_prot_A0A286YCS4 | prot_pool → prot_A0A286YCS4 | cytoplasm | - | Slc4a7 | -
usage_prot_A0A286YD20 | prot_pool → prot_A0A286YD20 | cytoplasm | - | Fdft1 | -
usage_prot_A0A286YD38 | prot_pool → prot_A0A286YD38 | cytoplasm | - | Adk | -
usage_prot_A0A286YD63 | prot_pool → prot_A0A286YD63 | cytoplasm | - | Ptdss1 | -
usage_prot_A0A286YDE3 | prot_pool → prot_A0A286YDE3 | cytoplasm | - | Hmgcs1 | -
usage_prot_A0A286YE36 | prot_pool → prot_A0A286YE36 | cytoplasm | - | Nsd1 | -
usage_prot_A0A2I3BPD4 | prot_pool → prot_A0A2I3BPD4 | cytoplasm | - | Chat | -
usage_prot_A0A2I3BPD6 | prot_pool → prot_A0A2I3BPD6 | cytoplasm | - | Adcy4 | -
usage_prot_A0A2I3BPG4 | prot_pool → prot_A0A2I3BPG4 | cytoplasm | - | Hlcs | -
usage_prot_A0A2I3BPY3 | prot_pool → prot_A0A2I3BPY3 | cytoplasm | - | Dhrs4 | -
usage_prot_A0A2I3BQ20 | prot_pool → prot_A0A2I3BQ20 | cytoplasm | - | Adcy6 | -
usage_prot_A0A2I3BQ43 | prot_pool → prot_A0A2I3BQ43 | cytoplasm | - | Dgkh | -
usage_prot_A0A2I3BQ46 | prot_pool → prot_A0A2I3BQ46 | cytoplasm | - | Adcy8 | -
usage_prot_A0A2I3BQD9 | prot_pool → prot_A0A2I3BQD9 | cytoplasm | - | Atp6v1c1 | -
usage_prot_A0A2I3BQE3 | prot_pool → prot_A0A2I3BQE3 | cytoplasm | - | Gnpnat1 | -
usage_prot_A0A2I3BQF0 | prot_pool → prot_A0A2I3BQF0 | cytoplasm | - | Spcs1 | -
usage_prot_A0A2I3BQX8 | prot_pool → prot_A0A2I3BQX8 | cytoplasm | - | Gmpr2 | -
usage_prot_A0A2I3BRI4 | prot_pool → prot_A0A2I3BRI4 | cytoplasm | - | Glt8d1 | -
usage_prot_A0A2I3BRS0 | prot_pool → prot_A0A2I3BRS0 | cytoplasm | - | Hacl1 | -
usage_prot_A0A2K6EDK8 | prot_pool → prot_A0A2K6EDK8 | cytoplasm | - | Dpep2 | -
usage_prot_A0A2R8VHC9 | prot_pool → prot_A0A2R8VHC9 | cytoplasm | - | Upp2 | -
usage_prot_A0A2R8VHD3 | prot_pool → prot_A0A2R8VHD3 | cytoplasm | - | Csad | -
usage_prot_A0A2R8VHK1 | prot_pool → prot_A0A2R8VHK1 | cytoplasm | - | Cyc1 | -
usage_prot_A0A2R8VHL2 | prot_pool → prot_A0A2R8VHL2 | cytoplasm | - | Aqp5 | -
usage_prot_A0A2R8VHM8 | prot_pool → prot_A0A2R8VHM8 | cytoplasm | - | Aco2 | -
usage_prot_A0A2R8VHP2 | prot_pool → prot_A0A2R8VHP2 | cytoplasm | - | Naprt | -
usage_prot_A0A2R8VHQ0 | prot_pool → prot_A0A2R8VHQ0 | cytoplasm | - | Tns2 | -
usage_prot_A0A2R8VI36 | prot_pool → prot_A0A2R8VI36 | cytoplasm | - | A4galt | -
usage_prot_A0A2R8VJX4 | prot_pool → prot_A0A2R8VJX4 | cytoplasm | - | Alg10 | -
usage_prot_A0A2R8W6J8 | prot_pool → prot_A0A2R8W6J8 | cytoplasm | - | Pmm1 | -
usage_prot_A0A338P676 | prot_pool → prot_A0A338P676 | cytoplasm | - | Gart | -
usage_prot_A0A338P695 | prot_pool → prot_A0A338P695 | cytoplasm | - | Smpd4 | -
usage_prot_A0A338P6C7 | prot_pool → prot_A0A338P6C7 | cytoplasm | - | Synj1 | -
usage_prot_A0A338P6H0 | prot_pool → prot_A0A338P6H0 | cytoplasm | - | St3gal6 | -
usage_prot_A0A338P6R2 | prot_pool → prot_A0A338P6R2 | cytoplasm | - | Bdh1 | -
usage_prot_A0A338P6Z4 | prot_pool → prot_A0A338P6Z4 | cytoplasm | - | Nit2 | -
usage_prot_A0A338P797 | prot_pool → prot_A0A338P797 | cytoplasm | - | Cbr3 | -
usage_prot_A0A338P7A0 | prot_pool → prot_A0A338P7A0 | cytoplasm | - | Ndufs4 | -
usage_prot_A0A338P7G6 | prot_pool → prot_A0A338P7G6 | cytoplasm | - | Gpx8 | -
usage_prot_A0A3B2W441 | prot_pool → prot_A0A3B2W441 | cytoplasm | - | Ndufa11 | -
usage_prot_A0A3B2W7A8 | prot_pool → prot_A0A3B2W7A8 | cytoplasm | - | Ralbp1 | -
usage_prot_A0A3B2W7B3 | prot_pool → prot_A0A3B2W7B3 | cytoplasm | - | Slc22a3 | -
usage_prot_A0A3B2W7P2 | prot_pool → prot_A0A3B2W7P2 | cytoplasm | - | Slc26a8 | -
usage_prot_A0A3B2WB35 | prot_pool → prot_A0A3B2WB35 | cytoplasm | - | Slc22a1 | -
usage_prot_A0A3B2WBF0 | prot_pool → prot_A0A3B2WBF0 | cytoplasm | - | Sod2 | -
usage_prot_A0A3B2WBH6 | prot_pool → prot_A0A3B2WBH6 | cytoplasm | - | Rhag | -
usage_prot_A0A3B2WD85 | prot_pool → prot_A0A3B2WD85 | cytoplasm | - | Slc22a7 | -
usage_prot_A0A3Q4EBW1 | prot_pool → prot_A0A3Q4EBW1 | cytoplasm | - | Haao | -
usage_prot_A0A3Q4EC00 | prot_pool → prot_A0A3Q4EC00 | cytoplasm | - | Eci1 | -
usage_prot_A0A3Q4EC89 | prot_pool → prot_A0A3Q4EC89 | cytoplasm | - | Cyp4f14 | -
usage_prot_A0A3Q4EGC3 | prot_pool → prot_A0A3Q4EGC3 | cytoplasm | - | Cdo1 | -
usage_prot_A0A3Q4EI78 | prot_pool → prot_A0A3Q4EI78 | cytoplasm | - | Aqp4 | -
usage_prot_A0A3Q4L2Q9 | prot_pool → prot_A0A3Q4L2Q9 | cytoplasm | - | Tpsb2 | -
usage_prot_A0A494B8X7 | prot_pool → prot_A0A494B8X7 | cytoplasm | - | Asah2 | -
usage_prot_A0A494B906 | prot_pool → prot_A0A494B906 | cytoplasm | - | Decr2 | -
usage_prot_A0A494B914 | prot_pool → prot_A0A494B914 | cytoplasm | - | Pnlip | -
usage_prot_A0A494B923 | prot_pool → prot_A0A494B923 | cytoplasm | - | Papss2 | -
usage_prot_A0A494B970 | prot_pool → prot_A0A494B970 | cytoplasm | - | Glo1 | -
usage_prot_A0A494B971 | prot_pool → prot_A0A494B971 | cytoplasm | - | Cox8a | -
usage_prot_A0A494B978 | prot_pool → prot_A0A494B978 | cytoplasm | - | B3gat3 | -
usage_prot_A0A494B982 | prot_pool → prot_A0A494B982 | cytoplasm | - | Gda | -
usage_prot_A0A494B9A0 | prot_pool → prot_A0A494B9A0 | cytoplasm | - | Pank1 | -
usage_prot_A0A494B9B0 | prot_pool → prot_A0A494B9B0 | cytoplasm | - | Acy3 | -
usage_prot_A0A494B9D4 | prot_pool → prot_A0A494B9D4 | cytoplasm | - | Fth1 | -
usage_prot_A0A494B9N2 | prot_pool → prot_A0A494B9N2 | cytoplasm | - | Cyp17a1 | -
usage_prot_A0A494B9P3 | prot_pool → prot_A0A494B9P3 | cytoplasm | - | Rbp4 | -
usage_prot_A0A494B9P5 | prot_pool → prot_A0A494B9P5 | cytoplasm | - | Nme4 | -
usage_prot_A0A494B9S3 | prot_pool → prot_A0A494B9S3 | cytoplasm | - | Cndp2 | -
usage_prot_A0A494B9U5 | prot_pool → prot_A0A494B9U5 | cytoplasm | - | Pde9a | -
usage_prot_A0A494B9X2 | prot_pool → prot_A0A494B9X2 | cytoplasm | - | Gnpda1 | -
usage_prot_A0A494B9Y8 | prot_pool → prot_A0A494B9Y8 | cytoplasm | - | Fech | -
usage_prot_A0A494B9Z8 | prot_pool → prot_A0A494B9Z8 | cytoplasm | - | Atp8b1 | -
usage_prot_A0A494BA32 | prot_pool → prot_A0A494BA32 | cytoplasm | - | Gpam | -
usage_prot_A0A494BA77 | prot_pool → prot_A0A494BA77 | cytoplasm | - | Sgms1 | -
usage_prot_A0A494BAC3 | prot_pool → prot_A0A494BAC3 | cytoplasm | - | Slc29a2 | -
usage_prot_A0A494BAD7 | prot_pool → prot_A0A494BAD7 | cytoplasm | - | Fads1 | -
usage_prot_A0A494BAE0 | prot_pool → prot_A0A494BAE0 | cytoplasm | - | Cyp4f39 | -
usage_prot_A0A494BAI0 | prot_pool → prot_A0A494BAI0 | cytoplasm | - | Slc4a9 | -
usage_prot_A0A494BAL1 | prot_pool → prot_A0A494BAL1 | cytoplasm | - | Slc23a1 | -
usage_prot_A0A494BAL3 | prot_pool → prot_A0A494BAL3 | cytoplasm | - | Slc14a2 | -
usage_prot_A0A494BAN2 | prot_pool → prot_A0A494BAN2 | cytoplasm | - | Nt5c2 | -
usage_prot_A0A494BAP5 | prot_pool → prot_A0A494BAP5 | cytoplasm | - | Atp6v0e | -
usage_prot_A0A494BAT3 | prot_pool → prot_A0A494BAT3 | cytoplasm | - | Sec11c | -
usage_prot_A0A494BB38 | prot_pool → prot_A0A494BB38 | cytoplasm | - | Ptgr3 | -
usage_prot_A0A494BB96 | prot_pool → prot_A0A494BB96 | cytoplasm | - | Tkfc | -
usage_prot_A0A494BB97 | prot_pool → prot_A0A494BB97 | cytoplasm | - | Cbs | -
usage_prot_A0A494BBH6 | prot_pool → prot_A0A494BBH6 | cytoplasm | - | Carns1 | -
usage_prot_A0A494BBJ1 | prot_pool → prot_A0A494BBJ1 | cytoplasm | - | Tm7sf2 | -
usage_prot_A0A494BBQ4 | prot_pool → prot_A0A494BBQ4 | cytoplasm | - | Pi4k2a | -
usage_prot_A0A498WFQ4 | prot_pool → prot_A0A498WFQ4 | cytoplasm | - | Elovl3 | -
usage_prot_A0A498WGT1 | prot_pool → prot_A0A498WGT1 | cytoplasm | - | Nmrk1 | -
usage_prot_A0A5F8MPK9 | prot_pool → prot_A0A5F8MPK9 | cytoplasm | - | Sacm1l | -
usage_prot_A0A5F8MPN8 | prot_pool → prot_A0A5F8MPN8 | cytoplasm | - | Mdh1 | -
usage_prot_A0A5F8MPS1 | prot_pool → prot_A0A5F8MPS1 | cytoplasm | - | Plppr5 | -
usage_prot_A0A5F8MPS7 | prot_pool → prot_A0A5F8MPS7 | cytoplasm | - | Acp2 | -
usage_prot_A0A5H1ZRL6 | prot_pool → prot_A0A5H1ZRL6 | cytoplasm | - | Slc2a9 | -
usage_prot_A0A668KM61 | prot_pool → prot_A0A668KM61 | cytoplasm | - | Slc4a4 | -
usage_prot_A0A6I8MWV7 | prot_pool → prot_A0A6I8MWV7 | cytoplasm | - | Enpp7 | -
usage_prot_A0A6I8MWY4 | prot_pool → prot_A0A6I8MWY4 | cytoplasm | - | Pik3c2b | -
usage_prot_A0A7G5X9Q6 | prot_pool → prot_A0A7G5X9Q6 | cytoplasm | - | Ache | -
usage_prot_A0A8I4SZH4 | prot_pool → prot_A0A8I4SZH4 | cytoplasm | - | Atp2b2 | -
usage_prot_A0A8V5KH54 | prot_pool → prot_A0A8V5KH54 | cytoplasm | - | Slc10a1 | -
usage_prot_A0A8V5KX58 | prot_pool → prot_A0A8V5KX58 | cytoplasm | - | Galt | -
usage_prot_A0A8Z1S5Q0 | prot_pool → prot_A0A8Z1S5Q0 | cytoplasm | - | Dio2 | -
usage_prot_A0A8Z1S8W2 | prot_pool → prot_A0A8Z1S8W2 | cytoplasm | - | Renbp | -
usage_prot_A0AA74KTB8 | prot_pool → prot_A0AA74KTB8 | cytoplasm | - | Ado | -
usage_prot_A0AAA9WWD8 | prot_pool → prot_A0AAA9WWD8 | cytoplasm | - | Sts | -
usage_prot_A0AAQ4VMY7 | prot_pool → prot_A0AAQ4VMY7 | cytoplasm | - | Dpysl2 | -
usage_prot_A0ABA7IXD8 | prot_pool → prot_A0ABA7IXD8 | cytoplasm | - | Neu3 | -
usage_prot_A0JNU1 | prot_pool → prot_A0JNU1 | cytoplasm | - | Slc22a29 | -
usage_prot_A0JNU3 | prot_pool → prot_A0JNU3 | cytoplasm | - | Aspg | -
usage_prot_A0PJG3 | prot_pool → prot_A0PJG3 | cytoplasm | - | Pck2 | -
usage_prot_A0ZNJ2 | prot_pool → prot_A0ZNJ2 | cytoplasm | - | Hibadh | -
usage_prot_A1A4T4 | prot_pool → prot_A1A4T4 | cytoplasm | - | Pik3r5 | -
usage_prot_A1E2I1 | prot_pool → prot_A1E2I1 | cytoplasm | - | St8sia1 | -
usage_prot_A1ECK8 | prot_pool → prot_A1ECK8 | cytoplasm | - | Ca9 | -
usage_prot_A1L3S6 | prot_pool → prot_A1L3S6 | cytoplasm | - | Cyp7a1 | -
usage_prot_A1Y9I9 | prot_pool → prot_A1Y9I9 | cytoplasm | - | Tomt | -
usage_prot_A1Z090 | prot_pool → prot_A1Z090 | cytoplasm | - | Tpsab1 | -
usage_prot_A2A464 | prot_pool → prot_A2A464 | cytoplasm | - | Slc9a8 | -
usage_prot_A2A4A6 | prot_pool → prot_A2A4A6 | cytoplasm | - | Plcg1 | -
usage_prot_A2A4I8 | prot_pool → prot_A2A4I8 | cytoplasm | - | Aoc3 | -
usage_prot_A2A4I9 | prot_pool → prot_A2A4I9 | cytoplasm | - | Aoc2 | -
usage_prot_A2A4V1 | prot_pool → prot_A2A4V1 | cytoplasm | - | Slc2a10 | -
usage_prot_A2A5J8 | prot_pool → prot_A2A5J8 | cytoplasm | - | Ctsa | -
usage_prot_A2A615 | prot_pool → prot_A2A615 | cytoplasm | - | B4galnt2 | -
usage_prot_A2A6E7 | prot_pool → prot_A2A6E7 | cytoplasm | - | Pnpo | -
usage_prot_A2A821 | prot_pool → prot_A2A821 | cytoplasm | - | Azin2 | -
usage_prot_A2A845 | prot_pool → prot_A2A845 | cytoplasm | - | Mecr | -
usage_prot_A2A848 | prot_pool → prot_A2A848 | cytoplasm | - | Acox1 | -
usage_prot_A2A8E7 | prot_pool → prot_A2A8E7 | cytoplasm | - | Cpt2 | -
usage_prot_A2A8S8 | prot_pool → prot_A2A8S8 | cytoplasm | - | Cyp4a31 | -
usage_prot_A2A8T1 | prot_pool → prot_A2A8T1 | cytoplasm | - | Cyp4a32 | -
usage_prot_A2A9N8 | prot_pool → prot_A2A9N8 | cytoplasm | - | Nadk | -
usage_prot_A2ABY3 | prot_pool → prot_A2ABY3 | cytoplasm | - | Pcyt2 | -
usage_prot_A2ABZ0 | prot_pool → prot_A2ABZ0 | cytoplasm | - | Pycr1 | -
usage_prot_A2AC16 | prot_pool → prot_A2AC16 | cytoplasm | - | Dcxr | -
usage_prot_A2AC19 | prot_pool → prot_A2AC19 | cytoplasm | - | Suv39h1 | -
usage_prot_A2AC81 | prot_pool → prot_A2AC81 | cytoplasm | - | Sms | -
usage_prot_A2ADJ6 | prot_pool → prot_A2ADJ6 | cytoplasm | - | Tyrp1 | -
usage_prot_A2AEQ5 | prot_pool → prot_A2AEQ5 | cytoplasm | - | Ctps2 | -
usage_prot_A2AFL3 | prot_pool → prot_A2AFL3 | cytoplasm | - | Gaa | -
usage_prot_A2AFM0 | prot_pool → prot_A2AFM0 | cytoplasm | - | Alas2 | -
usage_prot_A2AFM8 | prot_pool → prot_A2AFM8 | cytoplasm | - | Pfkfb1 | -
usage_prot_A2AFQ2 | prot_pool → prot_A2AFQ2 | cytoplasm | - | Hsd17b10 | -
usage_prot_A2AG36 | prot_pool → prot_A2AG36 | cytoplasm | - | Pigo | -
usage_prot_A2AH52 | prot_pool → prot_A2AH52 | cytoplasm | - | Sardh | -
usage_prot_A2AI62 | prot_pool → prot_A2AI62 | cytoplasm | - | Heph | -
usage_prot_A2AIH5 | prot_pool → prot_A2AIH5 | cytoplasm | - | Piga | -
usage_prot_A2AIW9 | prot_pool → prot_A2AIW9 | cytoplasm | - | Pmpca | -
usage_prot_A2AKM2 | prot_pool → prot_A2AKM2 | cytoplasm | - | Hacd4 | -
usage_prot_A2ALL9 | prot_pool → prot_A2ALL9 | cytoplasm | - | Atp2b3 | -
usage_prot_A2AMD6 | prot_pool → prot_A2AMD6 | cytoplasm | - | Gpcpd1 | -
usage_prot_A2ANL1 | prot_pool → prot_A2ANL1 | cytoplasm | - | Slc23a2 | -
usage_prot_A2ANU2 | prot_pool → prot_A2ANU2 | cytoplasm | - | Galnt12 | -
usage_prot_A2AP18 | prot_pool → prot_A2AP18 | cytoplasm | - | Plch2 | -
usage_prot_A2AP31 | prot_pool → prot_A2AP31 | cytoplasm | - | Ndufb6 | -
usage_prot_A2APL5 | prot_pool → prot_A2APL5 | cytoplasm | - | Slc1a2 | -
usage_prot_A2AQ81 | prot_pool → prot_A2AQ81 | cytoplasm | - | Hacd1 | -
usage_prot_A2AQ92 | prot_pool → prot_A2AQ92 | cytoplasm | - | Duox1 | -
usage_prot_A2AQK4 | prot_pool → prot_A2AQK4 | cytoplasm | - | Hnmt | -
usage_prot_A2AQN2 | prot_pool → prot_A2AQN2 | cytoplasm | - | Ggt7 | -
usage_prot_A2AQN9 | prot_pool → prot_A2AQN9 | cytoplasm | - | Gss | -
usage_prot_A2AQR0 | prot_pool → prot_A2AQR0 | cytoplasm | - | Gpd2 | -
usage_prot_A2AQV2 | prot_pool → prot_A2AQV2 | cytoplasm | - | Chst14 | -
usage_prot_A2AQY9 | prot_pool → prot_A2AQY9 | cytoplasm | - | Kyat1 | -
usage_prot_A2AR27 | prot_pool → prot_A2AR27 | cytoplasm | - | Slc2a6 | -
usage_prot_A2ARF5 | prot_pool → prot_A2ARF5 | cytoplasm | - | Ak4 | -
usage_prot_A2ARP5 | prot_pool → prot_A2ARP5 | cytoplasm | - | Ckmt1 | -
usage_prot_A2ASB7 | prot_pool → prot_A2ASB7 | cytoplasm | - | Blvra | -
usage_prot_A2ATT5 | prot_pool → prot_A2ATT5 | cytoplasm | - | Nudt5 | -
usage_prot_A2AWH7 | prot_pool → prot_A2AWH7 | cytoplasm | - | Pdhx | -
usage_prot_A2BDV6 | prot_pool → prot_A2BDV6 | cytoplasm | - | Gla | -
usage_prot_A2BDX2 | prot_pool → prot_A2BDX2 | cytoplasm | - | Dpm1 | -
usage_prot_A2BES2 | prot_pool → prot_A2BES2 | cytoplasm | - | Sat1 | -
usage_prot_A2CEK3 | prot_pool → prot_A2CEK3 | cytoplasm | - | Pgm2 | -
usage_prot_A2CF85 | prot_pool → prot_A2CF85 | cytoplasm | - | Alox12 | -
usage_prot_A2CF88 | prot_pool → prot_A2CF88 | cytoplasm | - | Alox15 | -
usage_prot_A2CG77 | prot_pool → prot_A2CG77 | cytoplasm | - | Ehmt2 | -
usage_prot_A2IQH4 | prot_pool → prot_A2IQH4 | cytoplasm | - | Gcnt2 | -
usage_prot_A2RRI8 | prot_pool → prot_A2RRI8 | cytoplasm | - | Galnt13 | -
usage_prot_A2RSC2 | prot_pool → prot_A2RSC2 | cytoplasm | - | Acot12 | -
usage_prot_A2RSV8 | prot_pool → prot_A2RSV8 | cytoplasm | - | Cox4i1 | -
usage_prot_A2RSW6 | prot_pool → prot_A2RSW6 | cytoplasm | - | Amt | -
usage_prot_A3KFX0 | prot_pool → prot_A3KFX0 | cytoplasm | - | Nt5c1a | -